# Biosynthesis of cofactors - Fusobacterium animalis 7_1
KEGG pathway fne01240
Organism: Fusobacterium animalis 7_1 (Prokaryotes > Bacteria > Fusobacteriota > Fusobacterium)
Projected from a reference pathway through KEGG orthologs, so not all of it need apply to this organism.
Class: Pathway map

[Cobalamin biosynthesis, anaerobic, uroporphyrinogen III => sirohydrochlorin => cobyrinate a,c-diamide (module M00924, complete in this genome)]
(1) Uroporphyrinogen III => Precorrin 2. 2 S-Adenosyl-L-methionine + Uroporphyrinogen III <=> 2 S-Adenosyl-L-homocysteine + Precorrin 2 (R03194, EC 2.1.1.107). Catalysed by uroporphyrinogen III methyltransferase / synthase: FSDG_00689.
(2) Precorrin 2 => Sirohydrochlorin. Precorrin 2 + NAD+ <=> Sirohydrochlorin + NADH + H+ (R03947, EC 1.3.1.76). Catalysed by precorrin-2 dehydrogenase: FSDG_01010.
(3) Sirohydrochlorin => Cobalt-sirohydrochlorin. Sirohydrochlorin + Cobalt ion <=> Cobalt-sirohydrochlorin + 2 H+ (R05807, EC 4.99.1.3). Catalysed by sirohydrochlorin cobaltochelatase: FSDG_00201.
(4) Cobalt-sirohydrochlorin => Cobalt-factor III. Cobalt-sirohydrochlorin + S-Adenosyl-L-methionine <=> Cobalt-factor III + S-Adenosyl-L-homocysteine (R05808, EC 2.1.1.151). Catalysed by precorrin-2/cobalt-factor-2 C20-methyltransferase: FSDG_00504.
(5) Cobalt-factor III => Cobalt-precorrin 4. S-Adenosyl-L-methionine + Cobalt-factor III + Reduced acceptor <=> S-Adenosyl-L-homocysteine + Cobalt-precorrin 4 + Acceptor (R11580, EC 2.1.1.272). Catalysed by precorrin-3B C17-methyltransferase / cobalt-factor III methyltransferase: FSDG_00515.
(6) Cobalt-precorrin 4 => Cobalt-precorrin 5A. Cobalt-precorrin 4 + S-Adenosyl-L-methionine <=> Cobalt-precorrin 5A + S-Adenosyl-L-homocysteine (R05810, EC 2.1.1.271). Catalysed by precorrin-4/cobalt-precorrin-4 C11-methyltransferase: FSDG_00506.
(7) Cobalt-precorrin 5A => Cobalt-precorrin 5B. Cobalt-precorrin 5A + H2O <=> Cobalt-precorrin 5B + Acetaldehyde (R07772, EC 3.7.1.12). Catalysed by cobalt-precorrin 5A hydrolase: FSDG_00514.
(8) Cobalt-precorrin 5B => Cobalt-precorrin 6. Cobalt-precorrin 5B + S-Adenosyl-L-methionine <=> Cobalt-precorrin 6 + S-Adenosyl-L-homocysteine (R07773, EC 2.1.1.195). Catalysed by cobalt-precorrin-5B (C1)-methyltransferase: FSDG_00497.
(9) Cobalt-precorrin 6 => Cobalt-dihydro-precorrin 6. Cobalt-precorrin 6 + NADH + H+ <=> Cobalt-dihydro-precorrin 6 + NAD+ (R05812, EC 1.3.1.106). Catalysed by precorrin-6A/cobalt-precorrin-6A reductase: FSDG_00516.
(10) Cobalt-dihydro-precorrin 6 => Cobalt-precorrin 7. Cobalt-dihydro-precorrin 6 + S-Adenosyl-L-methionine <=> Cobalt-precorrin 7 + S-Adenosyl-L-homocysteine + CO2 (R07774, EC 2.1.1.196). Catalysed by cobalt-precorrin-6B (C15)-methyltransferase: FSDG_00500.
(11) Cobalt-precorrin 7 => Cobalt-precorrin 8. Cobalt-precorrin 7 + S-Adenosyl-L-methionine <=> Cobalt-precorrin 8 + S-Adenosyl-L-homocysteine (R07775, EC 2.1.1.289). Catalysed by cobalt-precorrin-7 (C5)-methyltransferase: FSDG_00498.
(12) Cobalt-precorrin 8 <=> Cobyrinate (R05814, EC 5.4.99.60). Catalysed by precorrin-8X/cobalt-precorrin-8 methylmutase: FSDG_00494.
(13) Cobyrinate => Cob(II)yrinate a,c diamide. Cobyrinate + 2 L-Glutamine + 2 ATP + 2 H2O <=> Cob(II)yrinate a,c diamide + 2 L-Glutamate + 2 ADP + 2 Orthophosphate (R05815, EC 6.3.5.11). Catalysed by cobyrinic acid a,c-diamide synthase: FSDG_00492.

[Cobalamin biosynthesis, cobyrinate a,c-diamide => cobalamin (module M00122, complete in this genome)]
(1) Cob(II)yrinate a,c diamide => Adenosyl cobyrinate a,c diamide. 2 ATP + 2 Cob(II)yrinate a,c diamide + [Reduced NADPH---hemoprotein reductase] <=> 2 Triphosphate + 2 Adenosyl cobyrinate a,c diamide + [Oxidized NADPH---hemoprotein reductase] (R12184, EC 2.5.1.17). Catalysed by cob(I)alamin adenosyltransferase: FSDG_00156; cob(I)alamin adenosyltransferase: FSDG_01430.
(2) Adenosyl cobyrinate a,c diamide => Adenosyl cobyrinate hexaamide. Adenosyl cobyrinate a,c diamide + 4 L-Glutamine + 4 ATP + 4 H2O <=> Adenosyl cobyrinate hexaamide + 4 L-Glutamate + 4 Orthophosphate + 4 ADP (R05225, EC 6.3.5.10). Catalysed by adenosylcobyric acid synthase: FSDG_00487, FSDG_02196.
(3) Adenosyl cobyrinate hexaamide => Adenosyl cobinamide. ATP + Adenosyl cobyrinate hexaamide + (R)-1-Aminopropan-2-ol <=> ADP + Orthophosphate + Adenosyl cobinamide (R07302, EC 6.3.1.10). Catalysed by adenosylcobinamide-phosphate synthase: FSDG_00489.
(4) Adenosyl cobinamide => Adenosyl cobinamide phosphate. Adenosyl cobinamide + ATP <=> Adenosyl cobinamide phosphate + ADP (R05221, EC 2.7.1.156). Catalysed by adenosylcobinamide kinase / adenosylcobinamide-phosphate guanylyltransferase: FSDG_00549. Alternatively: Adenosyl cobinamide + GTP <=> Adenosyl cobinamide phosphate + GDP (R06558, EC 2.7.1.156). Catalysed by adenosylcobinamide kinase / adenosylcobinamide-phosphate guanylyltransferase: FSDG_00549.
* Alternative to steps 3-4: Adenosyl cobyrinate hexaamide => Adenosyl cobinamide phosphate. Adenosyl cobyrinate hexaamide + D-1-Aminopropan-2-ol O-phosphate + ATP <=> Adenosyl cobinamide phosphate + ADP + Orthophosphate (R06529, EC 6.3.1.10). Catalysed by adenosylcobinamide-phosphate synthase: FSDG_00489.
(5) Adenosyl cobinamide phosphate => Adenosine-GDP-cobinamide. Adenosyl cobinamide phosphate + GTP <=> Adenosine-GDP-cobinamide + Diphosphate (R05222, EC 2.7.7.62). Catalysed by adenosylcobinamide kinase / adenosylcobinamide-phosphate guanylyltransferase: FSDG_00549.
(6) New starting compound: Dimethylbenzimidazole => N1-(5-Phospho-alpha-D-ribosyl)-5,6-dimethylbenzimidazole. Nicotinate D-ribonucleotide + Dimethylbenzimidazole <=> Nicotinate + N1-(5-Phospho-alpha-D-ribosyl)-5,6-dimethylbenzimidazole + H+ (R04148, EC 2.4.2.21). Catalysed by nicotinate-nucleotide--dimethylbenzimidazole phosphoribosyltransferase: FSDG_00552.
(7) N1-(5-Phospho-alpha-D-ribosyl)-5,6-dimethylbenzimidazole => alpha-Ribazole. N1-(5-Phospho-alpha-D-ribosyl)-5,6-dimethylbenzimidazole + H2O <=> alpha-Ribazole + Orthophosphate (R04594, EC 3.1.3.73). Catalysed by alpha-ribazole phosphatase: FSDG_00551.
(8) Adenosine-GDP-cobinamide + alpha-Ribazole => Cobamide coenzyme. Cobamide coenzyme + GMP <=> Adenosine-GDP-cobinamide + alpha-Ribazole (R05223, EC 2.7.8.26). Catalysed by adenosylcobinamide-GDP ribazoletransferase: FSDG_00550.

[Coenzyme A biosynthesis, pantothenate => CoA (module M00120, complete in this genome)]
(1) Pantothenate => D-4'-Phosphopantothenate. ATP + Pantothenate <=> ADP + D-4'-Phosphopantothenate (R03018, EC 2.7.1.33). Catalysed by type III pantothenate kinase: FSDG_00372.
(2) D-4'-Phosphopantothenate => (R)-4'-Phosphopantothenoyl-L-cysteine. CTP + D-4'-Phosphopantothenate + L-Cysteine <=> CMP + Diphosphate + (R)-4'-Phosphopantothenoyl-L-cysteine (R04231, EC 6.3.2.5). Catalysed by phosphopantothenoylcysteine decarboxylase / phosphopantothenate---cysteine ligase: FSDG_00294.
(3) (R)-4'-Phosphopantothenoyl-L-cysteine => Pantetheine 4'-phosphate. (R)-4'-Phosphopantothenoyl-L-cysteine <=> Pantetheine 4'-phosphate + CO2 (R03269, EC 4.1.1.36). Catalysed by phosphopantothenoylcysteine decarboxylase / phosphopantothenate---cysteine ligase: FSDG_00294.
(4) Pantetheine 4'-phosphate => Dephospho-CoA. ATP + Pantetheine 4'-phosphate <=> Diphosphate + Dephospho-CoA (R03035, EC 2.7.7.3). Catalysed by pantetheine-phosphate adenylyltransferase: FSDG_02055.
(5) Dephospho-CoA => CoA. ATP + Dephospho-CoA <=> ADP + CoA (R00130, EC 2.7.1.24). Catalysed by dephospho-CoA kinase: FSDG_01821.

[Biotin biosynthesis, pimeloyl-ACP/CoA => biotin (module M00123, complete in this genome)]
(1) Pimeloyl-[acyl-carrier protein] => 8-Amino-7-oxononanoate. Pimeloyl-[acyl-carrier protein] + L-Alanine <=> 8-Amino-7-oxononanoate + Acyl-carrier protein + CO2 (R10124, EC 2.3.1.47). Catalysed by 8-amino-7-oxononanoate synthase: FSDG_00572.
(2) New starting compound: Pimeloyl-CoA => 8-Amino-7-oxononanoate. Pimeloyl-CoA + L-Alanine <=> 8-Amino-7-oxononanoate + CoA + CO2 (R03210, EC 2.3.1.47). Catalysed by 8-amino-7-oxononanoate synthase: FSDG_00572.
(3) 8-Amino-7-oxononanoate => 7,8-Diaminononanoate. S-Adenosyl-L-methionine + 8-Amino-7-oxononanoate <=> S-Adenosyl-4-methylthio-2-oxobutanoate + 7,8-Diaminononanoate (R03231, EC 2.6.1.62). Catalysed by adenosylmethionine---8-amino-7-oxononanoate aminotransferase: FSDG_00463.
(4) 7,8-Diaminononanoate => Dethiobiotin. ATP + 7,8-Diaminononanoate + CO2 <=> ADP + Orthophosphate + Dethiobiotin (R03182, EC 6.3.3.3). Catalysed by dethiobiotin synthetase: FSDG_00464.
(5) Dethiobiotin => Biotin. Dethiobiotin + Sulfur donor + 2 S-Adenosyl-L-methionine + 2 e- + 2 H+ <=> Biotin + 2 L-Methionine + 2 5'-Deoxyadenosine (R01078, EC 2.8.1.6). Catalysed by biotin synthase: FSDG_00465.

[Riboflavin biosynthesis, plants and bacteria, GTP => riboflavin/FMN/FAD (module M00125, partly present)]
(1) GTP => 2,5-Diamino-6-(5-phospho-D-ribosylamino)pyrimidin-4(3H)-one. GTP + 4 H2O <=> Formate + 2,5-Diamino-6-(5-phospho-D-ribosylamino)pyrimidin-4(3H)-one + 2 Orthophosphate (R00425, EC 3.5.4.25). Catalysed by 3,4-dihydroxy 2-butanone 4-phosphate synthase / GTP cyclohydrolase II: FSDG_01681.
(2) 2,5-Diamino-6-(5-phospho-D-ribosylamino)pyrimidin-4(3H)-one => 5-Amino-6-(5'-phosphoribosylamino)uracil. 2,5-Diamino-6-(5-phospho-D-ribosylamino)pyrimidin-4(3H)-one + H2O <=> 5-Amino-6-(5'-phosphoribosylamino)uracil + Ammonia (R03459, EC 3.5.4.26). Catalysed by diaminohydroxyphosphoribosylaminopyrimidine deaminase / 5-amino-6-(5-phosphoribosylamino)uracil reductase: FSDG_01683.
(3) 5-Amino-6-(5'-phosphoribosylamino)uracil => 5-Amino-6-(5'-phospho-D-ribitylamino)uracil. 5-Amino-6-(5'-phospho-D-ribitylamino)uracil + NADP+ <=> 5-Amino-6-(5'-phosphoribosylamino)uracil + NADPH + H+ (R03458, EC 1.1.1.193). Catalysed by diaminohydroxyphosphoribosylaminopyrimidine deaminase / 5-amino-6-(5-phosphoribosylamino)uracil reductase: FSDG_01683.
(4) 5-Amino-6-(5'-phospho-D-ribitylamino)uracil => 5-Amino-6-(1-D-ribitylamino)uracil. Reaction R07280. No gene is listed for this step.
(5) New starting compound: D-Ribulose 5-phosphate => L-3,4-Dihydroxybutan-2-one 4-phosphate. D-Ribulose 5-phosphate <=> L-3,4-Dihydroxybutan-2-one 4-phosphate + Formate (R07281, EC 4.1.99.12). Catalysed by 3,4-dihydroxy 2-butanone 4-phosphate synthase / GTP cyclohydrolase II: FSDG_01681.
(6) 5-Amino-6-(1-D-ribitylamino)uracil + L-3,4-Dihydroxybutan-2-one 4-phosphate => 6,7-Dimethyl-8-(D-ribityl)lumazine. 5-Amino-6-(1-D-ribitylamino)uracil + L-3,4-Dihydroxybutan-2-one 4-phosphate <=> 6,7-Dimethyl-8-(D-ribityl)lumazine + 2 H2O + Orthophosphate (R04457, EC 2.5.1.78). Catalysed by 6,7-dimethyl-8-ribityllumazine synthase: FSDG_01684.
(7) 6,7-Dimethyl-8-(D-ribityl)lumazine => Riboflavin. 2 6,7-Dimethyl-8-(D-ribityl)lumazine <=> Riboflavin + 5-Amino-6-(1-D-ribitylamino)uracil (R00066, EC 2.5.1.9). Catalysed by riboflavin synthase: FSDG_01682.
(8) Riboflavin => FMN. ATP + Riboflavin <=> ADP + FMN (R00549, EC 2.7.1.26). Catalysed by riboflavin kinase / FMN adenylyltransferase: FSDG_00290.
(9) FMN => FAD. ATP + FMN <=> Diphosphate + FAD (R00161, EC 2.7.7.2). Catalysed by riboflavin kinase / FMN adenylyltransferase: FSDG_00290.

[Pimeloyl-ACP biosynthesis, BioC-BioH pathway, malonyl-ACP => pimeloyl-ACP (module M00572, partly present)]
(1) Malonyl-[acyl-carrier protein] => Malonyl-[acp] methyl ester. S-Adenosyl-L-methionine + Malonyl-[acyl-carrier protein] <=> S-Adenosyl-L-homocysteine + Malonyl-[acp] methyl ester (R09543, EC 2.1.1.197). Catalysed by malonyl-CoA O-methyltransferase: FSDG_00570.
(2) Malonyl-[acp] methyl ester => 3-Ketoglutaryl-[acp] methyl ester. Malonyl-[acp] methyl ester + Malonyl-[acyl-carrier protein] <=> 3-Ketoglutaryl-[acp] methyl ester + CO2 + Acyl-carrier protein (R10115, EC 2.3.1.179). Catalysed by 3-oxoacyl-[acyl-carrier-protein] synthase II: FSDG_02051.
(3) 3-Ketoglutaryl-[acp] methyl ester => 3-Hydroxyglutaryl-[acp] methyl ester. 3-Ketoglutaryl-[acp] methyl ester + NADPH + H+ <=> 3-Hydroxyglutaryl-[acp] methyl ester + NADP+ (R10116, EC 1.1.1.100). Catalysed by 3-oxoacyl-[acyl-carrier protein] reductase: FSDG_01048.
(4) 3-Hydroxyglutaryl-[acp] methyl ester => Enoylglutaryl-[acp] methyl ester. 3-Hydroxyglutaryl-[acp] methyl ester <=> Enoylglutaryl-[acp] methyl ester + H2O (R10117, EC 4.2.1.59). Catalysed by 3-hydroxyacyl-[acyl-carrier-protein] dehydratase: FSDG_00961.
(5) Enoylglutaryl-[acp] methyl ester => Glutaryl-[acp] methyl ester. Reaction R10118. No gene is listed for this step.
(6) Glutaryl-[acp] methyl ester => 3-Ketopimeloyl-[acp] methyl ester. Glutaryl-[acp] methyl ester + Malonyl-[acyl-carrier protein] <=> 3-Ketopimeloyl-[acp] methyl ester + CO2 + Acyl-carrier protein (R10119, EC 2.3.1.179). Catalysed by 3-oxoacyl-[acyl-carrier-protein] synthase II: FSDG_02051.
(7) 3-Ketopimeloyl-[acp] methyl ester => 3-Hydroxypimeloyl-[acp] methyl ester. 3-Ketopimeloyl-[acp] methyl ester + NADPH + H+ <=> 3-Hydroxypimeloyl-[acp] methyl ester + NADP+ (R10120, EC 1.1.1.100). Catalysed by 3-oxoacyl-[acyl-carrier protein] reductase: FSDG_01048.
(8) 3-Hydroxypimeloyl-[acp] methyl ester => Enoylpimeloyl-[acp] methyl ester. 3-Hydroxypimeloyl-[acp] methyl ester <=> Enoylpimeloyl-[acp] methyl ester + H2O (R10121, EC 4.2.1.59). Catalysed by 3-hydroxyacyl-[acyl-carrier-protein] dehydratase: FSDG_00961.
(9) Enoylpimeloyl-[acp] methyl ester => Pimeloyl-[acyl-carrier protein] methyl ester. Reaction R10122. No gene is listed for this step.
(10) Pimeloyl-[acyl-carrier protein] methyl ester => Pimeloyl-[acyl-carrier protein]. Pimeloyl-[acyl-carrier protein] methyl ester + H2O <=> Pimeloyl-[acyl-carrier protein] + Methanol (R09725, EC 3.1.1.85). Catalysed by pimeloyl-[acyl-carrier protein] methyl ester esterase: FSDG_00571.

[Siroheme biosynthesis, glutamyl-tRNA => siroheme (module M00846, partly present)]
(1) L-Glutamyl-tRNA(Glu) => (S)-4-Amino-5-oxopentanoate. L-Glutamyl-tRNA(Glu) + NADPH + H+ <=> (S)-4-Amino-5-oxopentanoate + tRNA(Glu) + NADP+ (R04109, EC 1.2.1.70). Catalysed by glutamyl-tRNA reductase: FSDG_00691.
(2) (S)-4-Amino-5-oxopentanoate => 5-Aminolevulinate. 5-Aminolevulinate <=> (S)-4-Amino-5-oxopentanoate (R02272, EC 5.4.3.8). Catalysed by glutamate-1-semialdehyde 2,1-aminomutase: FSDG_01009.
(3) 5-Aminolevulinate => Porphobilinogen. 2 5-Aminolevulinate <=> Porphobilinogen + 2 H2O (R00036, EC 4.2.1.24). Catalysed by porphobilinogen synthase: FSDG_01103.
(4) Porphobilinogen => Hydroxymethylbilane. 4 Porphobilinogen + H2O <=> Hydroxymethylbilane + 4 Ammonia (R00084, EC 2.5.1.61). Catalysed by hydroxymethylbilane synthase: FSDG_00690.
(5) Hydroxymethylbilane => Uroporphyrinogen III. Hydroxymethylbilane <=> Uroporphyrinogen III + H2O (R03165, EC 4.2.1.75). Catalysed by uroporphyrinogen III methyltransferase / synthase: FSDG_00689.
(6) Uroporphyrinogen III => Precorrin 2. Reaction R03194 (FSDG_00689), as in step 1 of module M00924.
(7) Precorrin 2 => Sirohydrochlorin. Reaction R03947 (FSDG_01010), as in step 2 of module M00924.
(8) Sirohydrochlorin => Siroheme. Reaction R02864. No gene is listed for this step.

[Cobalamin biosynthesis, aerobic, uroporphyrinogen III => precorrin 2 => cobyrinate a,c-diamide (module M00925, partly present)]
(1) Uroporphyrinogen III => Precorrin 2. Reaction R03194 (FSDG_00689), as in step 1 of module M00924.
(2) Precorrin 2 => Precorrin 3A. S-Adenosyl-L-methionine + Precorrin 2 <=> S-Adenosyl-L-homocysteine + Precorrin 3A + H+ (R03948, EC 2.1.1.130). Catalysed by precorrin-2/cobalt-factor-2 C20-methyltransferase: FSDG_00504.
(3) Precorrin 3A => Precorrin 3B. Reaction R05217. No gene is listed for this step.
(4) Precorrin 3B => Precorrin 4. S-Adenosyl-L-methionine + Precorrin 3B <=> S-Adenosyl-L-homocysteine + Precorrin 4 (R05180, EC 2.1.1.131). Catalysed by precorrin-3B C17-methyltransferase / cobalt-factor III methyltransferase: FSDG_00515.
(5) Precorrin 4 => Precorrin 5. S-Adenosyl-L-methionine + Precorrin 4 <=> S-Adenosyl-L-homocysteine + Precorrin 5 (R05181, EC 2.1.1.133). Catalysed by precorrin-4/cobalt-precorrin-4 C11-methyltransferase: FSDG_00506.
(6) Precorrin 5 => Precorrin 6X. Reaction R05219. No gene is listed for this step.
(7) Precorrin 6X => Precorrin 6Y. Precorrin 6Y + NADP+ <=> Precorrin 6X + NADPH + H+ (R05150, EC 1.3.1.54). Catalysed by precorrin-6A/cobalt-precorrin-6A reductase: FSDG_00516.
(8) Precorrin 6Y => Precorrin 8X. Reaction R05149. No gene is listed for this step.
(9) Precorrin 8X <=> Hydrogenobyrinate (R05177, EC 5.4.99.61). Catalysed by precorrin-8X/cobalt-precorrin-8 methylmutase: FSDG_00494.
(10) Hydrogenobyrinate => Hydrogenobyrinate a,c diamide. Hydrogenobyrinate + 2 L-Glutamine + 2 ATP + 2 H2O <=> Hydrogenobyrinate a,c diamide + 2 Orthophosphate + 2 L-Glutamate + 2 ADP (R05224, EC 6.3.5.9). Catalysed by cobyrinic acid a,c-diamide synthase: FSDG_00492.
(11) Hydrogenobyrinate a,c diamide => Cob(II)yrinate a,c diamide. Reaction R05227. No gene is listed for this step.

[Thiamine biosynthesis, prokaryotes, AIR (+ DXP/tyrosine) => TMP/TPP (module M00127, partly present)]
(1) Sulfur-carrier protein => Adenylyl-[sulfur-carrier protein]. Sulfur-carrier protein + ATP <=> Adenylyl-[sulfur-carrier protein] + Diphosphate (R07459, EC 2.7.7.73). Catalysed by sulfur carrier protein ThiS adenylyltransferase: FSDG_02324.
(2) Adenylyl-[sulfur-carrier protein] => Thiocarboxy-[sulfur-carrier protein]. Reaction R07461. No gene is listed for this step.
(3) New starting compound: L-Tyrosine => Iminoglycine. L-Tyrosine + S-Adenosyl-L-methionine + Reduced acceptor <=> Iminoglycine + 4-Cresol + 5'-Deoxyadenosine + L-Methionine + Acceptor (R10246, EC 4.1.99.19). Catalysed by 2-iminoacetate synthase: FSDG_02326.
(4) 1-Deoxy-D-xylulose 5-phosphate + Iminoglycine + Thiocarboxy-[sulfur-carrier protein] => 2-[(2R,5Z)-2-Carboxy-4-methylthiazol-5(2H)-ylidene]ethyl phosphate. 1-Deoxy-D-xylulose 5-phosphate + Iminoglycine + Thiocarboxy-[sulfur-carrier protein] <=> 2-[(2R,5Z)-2-Carboxy-4-methylthiazol-5(2H)-ylidene]ethyl phosphate + Sulfur-carrier protein + 2 H2O (R10247, EC 2.8.1.10). Catalysed by thiazole synthase: FSDG_02325.
(5) 2-[(2R,5Z)-2-Carboxy-4-methylthiazol-5(2H)-ylidene]ethyl phosphate => 2-(2-Carboxy-4-methylthiazol-5-yl)ethyl phosphate. Reaction R09977. No gene is listed for this step.
(6) New starting compound: Aminoimidazole ribotide => 4-Amino-2-methyl-5-(phosphooxymethyl)pyrimidine. Aminoimidazole ribotide + S-Adenosyl-L-methionine <=> 4-Amino-2-methyl-5-(phosphooxymethyl)pyrimidine + 5'-Deoxyadenosine + L-Methionine + Formate + CO (R03472, EC 4.1.99.17). Catalysed by phosphomethylpyrimidine synthase: FSDG_02322.
(7) 4-Amino-2-methyl-5-(phosphooxymethyl)pyrimidine => 4-Amino-5-hydroxymethyl-2-methylpyrimidine diphosphate. ATP + 4-Amino-2-methyl-5-(phosphooxymethyl)pyrimidine <=> ADP + 4-Amino-5-hydroxymethyl-2-methylpyrimidine diphosphate (R04509, EC 2.7.4.7). Catalysed by hydroxymethylpyrimidine/phosphomethylpyrimidine kinase: FSDG_02320.
(8) 4-Amino-5-hydroxymethyl-2-methylpyrimidine diphosphate + 2-(2-Carboxy-4-methylthiazol-5-yl)ethyl phosphate => Thiamin monophosphate. 4-Amino-5-hydroxymethyl-2-methylpyrimidine diphosphate + 2-(2-Carboxy-4-methylthiazol-5-yl)ethyl phosphate <=> Thiamin monophosphate + Diphosphate + CO2 (R10712, EC 2.5.1.3). Catalysed by thiamine-phosphate pyrophosphorylase: FSDG_02321, FSDG_02327.
(9) Thiamin monophosphate => Thiamin diphosphate. Reaction R00617. No gene is listed for this step.

[De novo pyrimidine biosynthesis, glutamine (+ PRPP) => UMP (module M00051, partly present)]
(1) L-Glutamine => Carbamoyl phosphate. 2 ATP + L-Glutamine + HCO3- + H2O <=> 2 ADP + Orthophosphate + L-Glutamate + Carbamoyl phosphate (R00575, EC 6.3.5.5). Catalysed by carbamoyl-phosphate synthase large subunit: FSDG_01793; carbamoyl-phosphate synthase small subunit: FSDG_01792.
(2) Carbamoyl phosphate => N-Carbamoyl-L-aspartate. Carbamoyl phosphate + L-Aspartate <=> Orthophosphate + N-Carbamoyl-L-aspartate (R01397, EC 2.1.3.2). Catalysed by aspartate carbamoyltransferase catalytic subunit: FSDG_01790.
(3) N-Carbamoyl-L-aspartate => (S)-Dihydroorotate. (S)-Dihydroorotate + H2O <=> N-Carbamoyl-L-aspartate (R01993, EC 3.5.2.3). Catalysed by dihydroorotase: FSDG_01791.
(4) (S)-Dihydroorotate => Orotate. (S)-Dihydroorotate + NAD+ <=> Orotate + H+ + NADH (R01869, EC 1.3.1.14). Catalysed by dihydroorotate dehydrogenase electron transfer subunit: FSDG_01794; dihydroorotate dehydrogenase (NAD+) catalytic subunit: FSDG_01795.
(5) Orotate + 5-Phospho-alpha-D-ribose 1-diphosphate => Orotidine 5'-phosphate. Orotidine 5'-phosphate + Diphosphate <=> Orotate + 5-Phospho-alpha-D-ribose 1-diphosphate (R01870, EC 2.4.2.10). Catalysed by orotate phosphoribosyltransferase: FSDG_01798.
(6) Orotidine 5'-phosphate => UMP. Orotidine 5'-phosphate <=> UMP + CO2 (R00965, EC 4.1.1.23). Catalysed by orotidine-5'-phosphate decarboxylase: FSDG_01797.

[NAD biosynthesis, aspartate => quinolinate => NAD (module M00115, partly present)]
(1) L-Aspartate => Iminoaspartate. L-Aspartate + Oxygen <=> Iminoaspartate + Hydrogen peroxide (R00481, EC 1.4.3.16). Catalysed by L-aspartate oxidase: FSDG_02218.
(2) Iminoaspartate => Quinolinate. Reaction R04292. No gene is listed for this step.
(3) Quinolinate => Nicotinate D-ribonucleotide. Nicotinate D-ribonucleotide + Diphosphate + CO2 <=> Quinolinate + 5-Phospho-alpha-D-ribose 1-diphosphate (R03348, EC 2.4.2.19). Catalysed by nicotinate-nucleotide pyrophosphorylase (carboxylating): FSDG_02217.
(4) Nicotinate D-ribonucleotide => Deamino-NAD+. ATP + Nicotinate D-ribonucleotide <=> Diphosphate + Deamino-NAD+ (R03005, EC 2.7.7.18). Catalysed by nicotinate-nucleotide adenylyltransferase: FSDG_00823.
(5) Deamino-NAD+ => NAD+. ATP + Deamino-NAD+ + Ammonia <=> AMP + Diphosphate + NAD+ (R00189, EC 6.3.1.5). Catalysed by NAD+ synthase: FSDG_00259.

[Adenine ribonucleotide biosynthesis, IMP => ADP,ATP (module M00049, partly present)]
(1) IMP => N6-(1,2-Dicarboxyethyl)-AMP. GTP + IMP + L-Aspartate <=> GDP + Orthophosphate + N6-(1,2-Dicarboxyethyl)-AMP (R01135, EC 6.3.4.4). Catalysed by adenylosuccinate synthase: FSDG_01924.
(2) N6-(1,2-Dicarboxyethyl)-AMP => AMP. N6-(1,2-Dicarboxyethyl)-AMP <=> Fumarate + AMP (R01083, EC 4.3.2.2). Catalysed by adenylosuccinate lyase: FSDG_00090.
(3) AMP => ADP. ATP + AMP <=> 2 ADP (R00127, EC 2.7.4.3). Catalysed by adenylate kinase: FSDG_00160.
(4) ADP => ATP. Reaction R00331. No gene is listed for this step.

[C1-unit interconversion, prokaryotes (module M00140, partly present)]
(1) Tetrahydrofolate => 5,10-Methylenetetrahydrofolate. Reaction R00945. No gene is listed for this step.
(2) 5,10-Methylenetetrahydrofolate <=> 5,10-Methenyltetrahydrofolate. 5,10-Methylenetetrahydrofolate + NADP+ <=> 5,10-Methenyltetrahydrofolate + NADPH (R01220, EC 1.5.1.5). Catalysed by methylenetetrahydrofolate dehydrogenase (NADP+) / methenyltetrahydrofolate cyclohydrolase: FSDG_01731.
(3) 5,10-Methenyltetrahydrofolate <=> 10-Formyltetrahydrofolate. 5,10-Methenyltetrahydrofolate + H2O <=> 10-Formyltetrahydrofolate + H+ (R01655, EC 3.5.4.9). Catalysed by methylenetetrahydrofolate dehydrogenase (NADP+) / methenyltetrahydrofolate cyclohydrolase: FSDG_01731; methenyltetrahydrofolate cyclohydrolase: FSDG_00335.
(4) 10-Formyltetrahydrofolate => Tetrahydrofolate. Tetrahydrofolate + Formate + ATP <=> ADP + Orthophosphate + 10-Formyltetrahydrofolate (R00943, EC 6.3.4.3). Catalysed by formate--tetrahydrofolate ligase: FSDG_02179.

[Further reactions]
* L-Glutamate => L-Glutamyl-tRNA(Glu). tRNA(Glu) + L-Glutamate + ATP <=> L-Glutamyl-tRNA(Glu) + Diphosphate + AMP (R05578, EC 6.1.1.17). Catalysed by glutamyl-tRNA synthetase: FSDG_01778.
* 1,4-Dihydroxy-2-naphthoate + all-trans-Polyprenyl diphosphate => Demethylmenaquinol. all-trans-Polyprenyl diphosphate + 1,4-Dihydroxy-2-naphthoate <=> Demethylmenaquinol + Diphosphate + CO2 (R10757, EC 2.5.1.74). Catalysed by 1,4-dihydroxy-2-naphthoate polyprenyltransferase: FSDG_01643.
* Demethylmenaquinol => Menaquinol. Demethylmenaquinol + S-Adenosyl-L-methionine <=> Menaquinol + S-Adenosyl-L-homocysteine (R09736, EC 2.1.1.163). Catalysed by demethylmenaquinone methyltransferase / 2-methoxy-6-polyprenyl-1,4-benzoquinol methylase: FSDG_01642.
* 2-Methoxy-6-all-trans-polyprenyl-1,4-benzoquinol => 5-Methoxy-2-methyl-3-(all-trans-polyprenyl)benzene-1,4-diol. S-Adenosyl-L-methionine + 2-Methoxy-6-all-trans-polyprenyl-1,4-benzoquinol <=> S-Adenosyl-L-homocysteine + 5-Methoxy-2-methyl-3-(all-trans-polyprenyl)benzene-1,4-diol (R09737, EC 2.1.1.201). Catalysed by demethylmenaquinone methyltransferase / 2-methoxy-6-polyprenyl-1,4-benzoquinol methylase: FSDG_01642.
* 7,8-Dihydroneopterin => 6-(Hydroxymethyl)-7,8-dihydropterin. 7,8-Dihydroneopterin <=> Glycolaldehyde + 6-(Hydroxymethyl)-7,8-dihydropterin (R03504, EC 4.1.2.25). Catalysed by dihydroneopterin aldolase / 2-amino-4-hydroxy-6-hydroxymethyldihydropteridine diphosphokinase: FSDG_02297.
* 6-(Hydroxymethyl)-7,8-dihydropterin => Dihydropteroate. 6-(Hydroxymethyl)-7,8-dihydropterin + 4-Aminobenzoate <=> Dihydropteroate + H2O (R03066, EC 2.5.1.15). Catalysed by dihydropteroate synthase: FSDG_02298.
* 6-Hydroxymethyl-7,8-dihydropterin diphosphate => Dihydropteroate. 6-Hydroxymethyl-7,8-dihydropterin diphosphate + 4-Aminobenzoate <=> Diphosphate + Dihydropteroate (R03067, EC 2.5.1.15). Catalysed by dihydropteroate synthase: FSDG_02298.
* Dihydropteroate => Dihydrofolate. ATP + Dihydropteroate + L-Glutamate <=> ADP + Orthophosphate + Dihydrofolate (R02237, EC 6.3.2.12, 6.3.2.17). Catalysed by dihydrofolate synthase / folylpolyglutamate synthase: FSDG_00449.
* Dihydrofolate <=> Tetrahydrofolate. Tetrahydrofolate + NAD+ <=> Dihydrofolate + NADH + H+ (R00936, EC 1.5.1.3). Catalysed by dihydrofolate reductase: FSDG_01326.
* Dihydrofolate <=> Tetrahydrofolate. Tetrahydrofolate + NADP+ <=> Dihydrofolate + NADPH + H+ (R00939, EC 1.5.1.3). Catalysed by dihydrofolate reductase: FSDG_01326.
* D-Glucose 1-phosphate => UDP-glucose. UTP + D-Glucose 1-phosphate <=> Diphosphate + UDP-glucose (R00289, EC 2.7.7.9). Catalysed by UTP--glucose-1-phosphate uridylyltransferase: FSDG_00198.
* 3-Methyl-2-oxobutanoic acid => 2-Dehydropantoate. 5,10-Methylenetetrahydrofolate + 3-Methyl-2-oxobutanoic acid + H2O <=> Tetrahydrofolate + 2-Dehydropantoate (R01226, EC 2.1.2.11). Catalysed by 3-methyl-2-oxobutanoate hydroxymethyltransferase: FSDG_00806.
* Thiamine => Thiamin diphosphate. ATP + Thiamine <=> AMP + Thiamin diphosphate (R00619, EC 2.7.6.2). Catalysed by thiamine pyrophosphokinase: FSDG_00645.
* 3-Aminopropanal => beta-Alanine. 3-Aminopropanal + NAD+ + H2O <=> beta-Alanine + NADH + H+ (R00904, EC 1.2.1.3). Catalysed by aldehyde dehydrogenase (NAD+): FSDG_01109.
* 8-Amino-7-(carboxyamino)nonanoate => Dethiobiotin. 8-Amino-7-(carboxyamino)nonanoate + ATP <=> Dethiobiotin + ADP + Orthophosphate (R12934, EC 6.3.3.3). Catalysed by dethiobiotin synthetase: FSDG_00464.
* UMP <=> UDP. ATP + UMP <=> ADP + UDP (R00158, EC 2.7.4.22). Catalysed by uridylate kinase: FSDG_01902.
* D-Ribose 5-phosphate + D-Glyceraldehyde 3-phosphate + L-Glutamine => Pyridoxal phosphate. D-Ribose 5-phosphate + D-Glyceraldehyde 3-phosphate + L-Glutamine <=> Pyridoxal phosphate + L-Glutamate + 3 H2O + Orthophosphate (R10089, EC 4.3.3.6). Catalysed by pyridoxal 5'-phosphate synthase pdxS subunit: FSDG_00651.
* Chorismate => 4-Amino-4-deoxychorismate. Chorismate + L-Glutamine <=> 4-Amino-4-deoxychorismate + L-Glutamate (R01716, EC 2.6.1.85). Catalysed by para-aminobenzoate synthetase component II: FSDG_02338; para-aminobenzoate synthetase component I: FSDG_02339.
* 4-Amino-4-deoxychorismate => 4-Aminobenzoate. 4-Amino-4-deoxychorismate <=> 4-Aminobenzoate + Pyruvate (R05553, EC 4.1.3.38). Catalysed by 4-amino-4-deoxychorismate lyase: FSDG_02340.
* GTP => 7,8-Dihydroneopterin 3'-triphosphate. GTP + H2O <=> 7,8-Dihydroneopterin 3'-triphosphate + Formate (R00424, EC 3.5.4.16). Catalysed by GTP cyclohydrolase IA: FSDG_02296; GTP cyclohydrolase I: FSDG_00144.
* 4-Methyl-5-(2-phosphooxyethyl)thiazole + 4-Amino-5-hydroxymethyl-2-methylpyrimidine diphosphate => Thiamin monophosphate. 4-Amino-5-hydroxymethyl-2-methylpyrimidine diphosphate + 4-Methyl-5-(2-phosphooxyethyl)thiazole <=> Diphosphate + Thiamin monophosphate (R03223, EC 2.5.1.3). Catalysed by thiamine-phosphate pyrophosphorylase: FSDG_02321, FSDG_02327.
* NAD+ => NADP+. ATP + NAD+ <=> ADP + NADP+ (R00104, EC 2.7.1.23). Catalysed by NAD+ kinase: FSDG_01214.
* Dihydrofolate <=> Folate. Dihydrofolate + NAD+ <=> Folate + NADH + H+ (R02235, EC 1.5.1.3). Catalysed by dihydrofolate reductase: FSDG_01326.
* Folate => Tetrahydrofolate. Tetrahydrofolate + 2 NAD+ <=> Folate + 2 NADH + 2 H+ (R00937, EC 1.5.1.3). Catalysed by dihydrofolate reductase: FSDG_01326.
* Tetrahydrofolate <=> THF-L-glutamate. ATP + Tetrahydrofolate + L-Glutamate <=> ADP + Orthophosphate + THF-L-glutamate (R00942, EC 6.3.2.17). Catalysed by dihydrofolate synthase / folylpolyglutamate synthase: FSDG_00449.
* Folate => Tetrahydrofolate. Tetrahydrofolate + 2 NADP+ <=> Folate + 2 NADPH + 2 H+ (R00940, EC 1.5.1.3). Catalysed by dihydrofolate reductase: FSDG_01326.
* Dihydrofolate <=> Folate. Dihydrofolate + NADP+ <=> Folate + NADPH + H+ (R02236, EC 1.5.1.3). Catalysed by dihydrofolate reductase: FSDG_01326.
* 4-Amino-5-hydroxymethyl-2-methylpyrimidine => 4-Amino-2-methyl-5-(phosphooxymethyl)pyrimidine. ATP + 4-Amino-5-hydroxymethyl-2-methylpyrimidine <=> ADP + 4-Amino-2-methyl-5-(phosphooxymethyl)pyrimidine (R03471, EC 2.7.1.49). Catalysed by hydroxymethylpyrimidine/phosphomethylpyrimidine kinase: FSDG_02320.
* L-Methionine => S-Adenosyl-L-methionine. Orthophosphate + Diphosphate + S-Adenosyl-L-methionine <=> ATP + L-Methionine + H2O (R00177, EC 2.5.1.6). Catalysed by S-adenosylmethionine synthetase: FSDG_00077, FSDG_01140.
* Nicotinate => Nicotinate D-ribonucleotide. Nicotinate D-ribonucleotide + Diphosphate + ADP + Orthophosphate <=> Nicotinate + 5-Phospho-alpha-D-ribose 1-diphosphate + ATP + H2O + H+ (R01724, EC 6.3.4.21). Catalysed by nicotinate phosphoribosyltransferase: FSDG_00071.
* Cob(I)alamin => Cobamide coenzyme. ATP + Cob(I)alamin <=> Triphosphate + Cobamide coenzyme (R01492, EC 2.5.1.154, 2.5.1.17). Catalysed by cob(I)alamin adenosyltransferase: FSDG_00156; ethanolamine utilization cobalamin adenosyltransferase: FSDG_02310; cob(I)alamin adenosyltransferase: FSDG_01430.
* L-Cysteine => [Enzyme]-S-sulfanylcysteine. [Enzyme]-cysteine + L-Cysteine <=> [Enzyme]-S-sulfanylcysteine + L-Alanine (R07460, EC 2.8.1.7). Catalysed by cysteine desulfurase: FSDG_02276.
* 7,8-Dihydrobiopterin => Tetrahydrobiopterin. Tetrahydrobiopterin + NADP+ <=> 7,8-Dihydrobiopterin + NADPH + H+ (R11765, EC 1.5.1.3). Catalysed by dihydrofolate reductase: FSDG_01326.
* THF-polyglutamate <=> THF-polyglutamate. ATP + THF-polyglutamate(n) + L-Glutamate <=> ADP + Orthophosphate + THF-polyglutamate(n+1) (R04241, EC 6.3.2.17). Catalysed by dihydrofolate synthase / folylpolyglutamate synthase: FSDG_00449.

[Modules complete in this genome]
* Coenzyme A biosynthesis, pantothenate => CoA (M00120)
* Cobalamin biosynthesis, cobyrinate a,c-diamide => cobalamin (M00122)
* Biotin biosynthesis, pimeloyl-ACP/CoA => biotin (M00123)
* Cobalamin biosynthesis, anaerobic, uroporphyrinogen III => sirohydrochlorin => cobyrinate a,c-diamide (M00924)
